A KEGG organism pathway
Organism: Pteropus vampyrus (Indian flying fox) (Eukaryotes > Animals > Mammals > Chiroptera)
Genes are placed on KEGG's reference pathway by orthology. The organism may not use every step.

## Interactions and regulation (reference wiring, genes placed by orthology)
Key: -> activation, -| inhibition, => induced expression, =| repressed expression, --- binding, -+- dissociation, ..> indirect effect, -/- lost interaction, ... state change.
TLR3 -> TICAM1
TICAM1 -> TRAF3
TRAF3 -> the complex of TBK1 + IKBKE
the complex of TBK1 + IKBKE -> IRF7; IRF3 (phosphorylation)
IRF7 -> IRF7; the complex of IRF7 + IRF3 (indirect effect)
IRF7 => 120589528 [IFNA] group (120589528 [IFNA], 120589531 [IFNA], 120605312 [IFNA], 120606426 [IFNA], 120617124 [IFNA])
the complex of IRF7 + IRF3 -> EP300/120620322 [EP300]
EP300/120620322 [EP300] => IFNB1
IRF3 -> IRF3 (indirect effect)
IRF3 -> EP300/120620322 [EP300]
IFNB1 group (IFNB1, 120589528 [IFNA], 120589531 [IFNA], 120605312 [IFNA], 120606426 [IFNA], 120617124 [IFNA]) -> IFNAR1/IFNAR2
IFNAR1/IFNAR2 -> JAK1; TYK2
JAK1 -> the complex of STAT2 + STAT1
the complex of STAT2 + STAT1 --- IRF9
IRF9 => IRF7; EIF2AK2
TYK2 -> the complex of STAT2 + STAT1
FAS -> FADD
FADD -> CASP8
CASP8 -> BID
BID -> BAX; BAK1
BAK1 -> 120597089 [CYC]/120602359 [CYC] (indirect effect)
120597089 [CYC]/120602359 [CYC] -> BAX (indirect effect)
120597089 [CYC]/120602359 [CYC] -> CASP9
CASP9 -> CASP3
MAPK13 group (MAPK13, MAPK14, MAPK12, MAPK11) --- MAP2K6; MAPKAPK2
MAPKAPK2 -| ZFP36 (phosphorylation)
ZFP36 -> IL6; CSF2 (indirect effect)
MAP2K6 --- MAPKAPK2
MAPK13 group -> MAPKAPK2 (phosphorylation)
TNFRSF1A -> TRADD
TRADD -> TRAF2
TRAF2 -> CHUK/IKBKB/IKBKG
CHUK/IKBKB/IKBKG phosphorylates NFKBIA
NFKB1/RELA -+- NFKBIA
the complex of ATG14 + PIK3C3 + BECN1/BECN2 -> MAP1LC3A/MAP1LC3C/MAP1LC3B
ATG3 -> MAP1LC3A/MAP1LC3C/MAP1LC3B
TP53 => CDKN1A
CDKN1A -| CDK4/CDK6
CDK4/CDK6 phosphorylates RB1
RB1 -+- E2F1 group (E2F1, E2F2, E2F3, 120596257 [transcription factor E2F2])
GNB1 group (GNB1, GNB2, GNB3, GNB4, GNB5, GNG2, GNG3, GNG4, GNG7, GNG8, GNG10, GNG11, GNG12, GNG14, GNGT1, GNGT2) -> PIK3CG/PIK3R6/PIK3R5; HRAS/KRAS/NRAS
HRAS/KRAS/NRAS -> RAF1
RAF1 -> MAP2K1/MAP2K2 (phosphorylation)
MAP2K1/MAP2K2 -> MAPK1/MAPK3 (phosphorylation)
MAPK1/MAPK3 -> HIF1A; FOS/JUN (phosphorylation)
HIF1A => VEGFA; 120588200 [CXCL1_2_3]/120588202 [CXCL1_2_3]/120588203 [CXCL1_2_3]; FGF2
FOS/JUN => PDGFB; VEGFA; ANGPT2; 120588200 [CXCL1_2_3]/120588202 [CXCL1_2_3]/120588203 [CXCL1_2_3]; FGF2
PIK3CG/PIK3R6/PIK3R5 -> PREX1 (indirect effect)
PREX1 -> RAC1
RAC1 -> MAPK10/MAPK8/MAPK9 (indirect effect)
MAPK10/MAPK8/MAPK9 -> NFKB1/RELA
NFKB1/RELA => IL6; CXCL8; 120588200 [CXCL1_2_3]/120588202 [CXCL1_2_3]/120588203 [CXCL1_2_3]; FGF2
SYK -> HRAS/KRAS/NRAS; PIK3CB group (PIK3CB, PIK3CD, PIK3CA, PIK3R2, PIK3R1, 120620206 [PIK3R1_2_3]); PLCG2
PIK3CB group -> Phosphatidylinositol-3,4,5-trisphosphate
Phosphatidylinositol-3,4,5-trisphosphate -> AKT2/AKT1/AKT3
AKT2/AKT1/AKT3 -> MTOR (indirect effect)
AKT2/AKT1/AKT3 -> CHUK/IKBKB/IKBKG (phosphorylation)
NFKBIA -+- NFKB1/RELA
PLCG2 -> D-myo-Inositol 1,4,5-trisphosphate; Diacylglycerol
D-myo-Inositol 1,4,5-trisphosphate -> ITPR1/ITPR2/ITPR3
ITPR1/ITPR2/ITPR3 -> Calcium cation
Calcium cation -> CALML4 group (CALML4, CALM3, CALM1, CALM2, 120608993 [CALM])
CALML4 group --- PPP3CA group (PPP3CA, PPP3CC, PPP3CB, PPP3R1, PPP3R2)
PPP3CA group -> NFATC1 group (NFATC1, NFATC2, NFATC3, NFATC4) (dephosphorylation)
NFATC1 group => RCAN1; 120588200 [CXCL1_2_3]/120588202 [CXCL1_2_3]/120588203 [CXCL1_2_3]; FGF2
PLCG1 -> D-myo-Inositol 1,4,5-trisphosphate; Diacylglycerol
MAP2K4/MAP2K7 -> MAPK10/MAPK8/MAPK9
MAPK10/MAPK8/MAPK9 -> FOS/JUN (phosphorylation)
IL6ST -> JAK2
JAK2 -> STAT3
GSK3B -| CTNNB1 (phosphorylation)
CTNNB1 -> TCF7 group (TCF7, TCF7L1, TCF7L2, LEF1)
TCF7 group => JUN; CREB1; CCND1; MYC

## Genes
PIK3C3 (120586191): phosphatidylinositol 3-kinase catalytic subunit type 3 isoform X1 [K00914; EC 2.7.1.137]
PIK3CB (120582132): phosphatidylinositol 4,5-bisphosphate 3-kinase catalytic subunit beta isoform isoform X1 [K00922; EC 2.7.1.153]
PIK3CD (120585845): LOW QUALITY PROTEIN: phosphatidylinositol 4,5-bisphosphate 3-kinase catalytic subunit delta isoform [K00922; EC 2.7.1.153]
PIK3CA (120596984): LOW QUALITY PROTEIN: phosphatidylinositol 4,5-bisphosphate 3-kinase catalytic subunit alpha isoform [K00922; EC 2.7.1.153]
PLCG1 (120603668): 1-phosphatidylinositol 4,5-bisphosphate phosphodiesterase gamma-1 isoform X1 [K01116; EC 3.1.4.11]
CDK4 (120604974): cyclin-dependent kinase 4 isoform X1 [K02089; EC 2.7.11.22]
CDK6 (120615024): cyclin-dependent kinase 6 [K02091; EC 2.7.11.22]
CTNNB1 (120582202): catenin beta-1 [K02105]
BAX (120606950): apoptosis regulator BAX isoform X1 [K02159]
CALML4 (120604475): calmodulin-like protein 4 isoform X1 [K02183]
120608993: calmodulin-alpha-like isoform X1 [K02183]
CALM3 (120617886): calmodulin-3 [K02183]
CALM1 (120619605): calmodulin-1 [K02183]
CALM2 (120621675): calmodulin-2 isoform X1 [K02183]
CASP3 (120618435): caspase-3 isoform X1 [K02187; EC 3.4.22.56]
FADD (120584707): FAS-associated death domain protein [K02373]
NFKB1 (120591230): nuclear factor NF-kappa-B p105 subunit isoform X1 [K02580]
TCF7 (120581289): transcription factor 7 isoform X1 [K02620]
PIK3R2 (120606549): phosphatidylinositol 3-kinase regulatory subunit beta [K02649]
PIK3R1 (120608247): phosphatidylinositol 3-kinase regulatory subunit alpha isoform X1 [K02649]
120620206: phosphoinositide-3-kinase regulatory subunit alpha/beta/delta [K02649]
HRAS (120584662): GTPase HRas isoform X1 [K02833]
120589685: ubiquitin-large subunit ribosomal protein L40e [K02927]
120598618: ubiquitin-large subunit ribosomal protein L40e [K02927]
UBA52 (120606568): ubiquitin-60S ribosomal protein L40 [K02927]
120618896: ubiquitin-large subunit ribosomal protein L40e [K02927]
120588970: ubiquitin-40S ribosomal protein S27a-like [K02977]
RPS27A (120621637): ubiquitin-40S ribosomal protein S27a [K02977]
GSK3B (120586669): glycogen synthase kinase-3 beta isoform X1 [K03083; EC 2.7.11.26]
TNFRSF1A (120611633): tumor necrosis factor receptor superfamily member 1A [K03158]
TRADD (120623059): tumor necrosis factor receptor type 1-associated DEATH domain protein [K03171]
TRAF2 (120599784): TNF receptor-associated factor 2 isoform X1 [K03173; EC 2.3.2.27]
TRAF3 (120619723): TNF receptor-associated factor 3 isoform X1 [K03174]
C3 (120615453): complement C3 [K03990]
120582271: C-C chemokine receptor type 1 [K04176]
CCR3 (120582272): C-C chemokine receptor type 3 [K04178]
CCR4 (120586790): C-C chemokine receptor type 4 [K04179]
120582274: C-C chemokine receptor type 5 [K04180]
CCR8 (120581958): C-C chemokine receptor type 8 [K04183]
GNG12 (120583204): guanine nucleotide-binding protein G(I)/G(S)/G(O) subunit gamma-12 [K04347]
GNG14 (120618548): putative guanine nucleotide-binding protein G(I)/G(S)/G(O) subunit gamma-14 [K04347]
PPP3CA (120591098): serine/threonine-protein phosphatase 2B catalytic subunit alpha isoform isoform X1 [K04348; EC 3.1.3.16]
PPP3CC (120606631): LOW QUALITY PROTEIN: serine/threonine-protein phosphatase 2B catalytic subunit gamma isoform [K04348; EC 3.1.3.16]
PPP3CB (120609542): serine/threonine-protein phosphatase 2B catalytic subunit beta isoform isoform X1 [K04348; EC 3.1.3.16]
RAF1 (120621476): RAF proto-oncogene serine/threonine-protein kinase isoform X1 [K04366; EC 2.7.11.1]
MAP2K1 (120604492): dual specificity mitogen-activated protein kinase kinase 1 isoform X1 [K04368; EC 2.7.12.2]
MAP2K2 (120615382): dual specificity mitogen-activated protein kinase kinase 2 isoform X1 [K04369; EC 2.7.12.2]
MAPK1 (120606851): mitogen-activated protein kinase 1 isoform X1 [K04371; EC 2.7.11.24]
MAPK3 (120620121): LOW QUALITY PROTEIN: mitogen-activated protein kinase 3 [K04371; EC 2.7.11.24]
MYC (120595433): myc proto-oncogene protein [K04377]
FOS (120619517): proto-oncogene c-Fos [K04379]
FAS (120609345): tumor necrosis factor receptor superfamily member 6 isoform X1 [K04390]
RAC1 (120616613): ras-related C3 botulinum toxin substrate 1 isoform X1 [K04392]
CASP8 (120587528): caspase-8 [K04398; EC 3.4.22.61]
CASP9 (120585783): caspase-9 [K04399; EC 3.4.22.62]
MAP2K4 (120589749): dual specificity mitogen-activated protein kinase kinase 4 isoform X1 [K04430; EC 2.7.12.2]
MAP2K7 (120598851): dual specificity mitogen-activated protein kinase kinase 7 isoform X1 [K04431; EC 2.7.12.2]
MAP2K6 (120600014): dual specificity mitogen-activated protein kinase kinase 6 isoform X1 [K04433; EC 2.7.12.2]
MAPK10 (120588349): mitogen-activated protein kinase 10 isoform X1 [K04440; EC 2.7.11.24]
MAPK8 (120609636): mitogen-activated protein kinase 8 isoform X1 [K04440; EC 2.7.11.24]
MAPK9 (120616614): mitogen-activated protein kinase 9 isoform X1 [K04440; EC 2.7.11.24]
MAPK13 (120597571): mitogen-activated protein kinase 13 [K04441; EC 2.7.11.24]
MAPK14 (120597692): mitogen-activated protein kinase 14 isoform X1 [K04441; EC 2.7.11.24]
MAPK12 (120602825): mitogen-activated protein kinase 12 isoform X1 [K04441; EC 2.7.11.24]
MAPK11 (120602826): mitogen-activated protein kinase 11 isoform X1 [K04441; EC 2.7.11.24]
MAPKAPK2 (120617932): MAP kinase-activated protein kinase 2 isoform X1 [K04443; EC 2.7.11.1]
NFATC1 (120583821): nuclear factor of activated T-cells, cytoplasmic 1 isoform X1 [K04446]
JAK2 (120619063): tyrosine-protein kinase JAK2 [K04447; EC 2.7.10.2]
JUN (120621837): transcription factor AP-1 [K04448]
TP53 (120589680): cellular tumor antigen p53 isoform X1 [K04451]
AKT2 (120595669): RAC-beta serine/threonine-protein kinase isoform X1 [K04456; EC 2.7.11.1]
AKT1 (120613959): RAC-alpha serine/threonine-protein kinase isoform X1 [K04456; EC 2.7.11.1]
AKT3 (120619079): RAC-gamma serine/threonine-protein kinase isoform X1 [K04456; EC 2.7.11.1]
CHUK (120609204): inhibitor of nuclear factor kappa-B kinase subunit alpha isoform X1 [K04467; EC 2.7.11.10]
TCF7L1 (120594603): transcription factor 7-like 1 [K04490]
TCF7L2 (120609085): transcription factor 7-like 2 isoform X1 [K04491]
LEF1 (120591231): lymphoid enhancer-binding factor 1 isoform X1 [K04492]
EP300 (120602971): histone acetyltransferase p300 isoform X1 [K04498; EC 2.3.1.48]
120620322: LOW QUALITY PROTEIN: CREB-binding protein [K04498; EC 2.3.1.48]
CCND1 (120584714): G1/S-specific cyclin-D1 [K04503]
GNB1 (120614112): guanine nucleotide-binding protein G(I)/G(S)/G(T) subunit beta-1 [K04536]
GNB2 (120591822): guanine nucleotide-binding protein G(I)/G(S)/G(T) subunit beta-2 [K04537]
GNB4 (120597058): guanine nucleotide-binding protein subunit beta-4 [K04538]
GNB5 (120623087): guanine nucleotide-binding protein subunit beta-5 isoform X1 [K04539]
GNG3 (120600851): guanine nucleotide-binding protein G(I)/G(S)/G(O) subunit gamma-3 isoform X1 [K04540]
GNG4 (120592628): guanine nucleotide-binding protein G(I)/G(S)/G(O) subunit gamma-4 [K04541]
GNG7 (120583739): guanine nucleotide-binding protein G(I)/G(S)/G(O) subunit gamma-7 isoform X1 [K04543]
GNG8 (120617888): guanine nucleotide-binding protein G(I)/G(S)/G(O) subunit gamma-8 [K04544]
GNG10 (120608754): guanine nucleotide-binding protein G(I)/G(S)/G(O) subunit gamma-10 [K04545]
GNG11 (120615015): guanine nucleotide-binding protein G(I)/G(S)/G(O) subunit gamma-11 [K04546]
GNGT1 (120615017): guanine nucleotide-binding protein G(T) subunit gamma-T1 isoform X1 [K04548]
GNGT2 (120611274): guanine nucleotide-binding protein G(I)/G(S)/G(O) subunit gamma-T2 [K04549]
STAT3 (120611101): signal transducer and activator of transcription 3 isoform X1 [K04692]
IRF9 (120608511): interferon regulatory factor 9 isoform X1 [K04693]
BID (120607361): BH3-interacting domain death agonist isoform X1 [K04726]
NFKBIA (120620765): NF-kappa-B inhibitor alpha [K04734]
RELA (120584840): transcription factor p65 [K04735]
ITPR1 (120582429): inositol 1,4,5-trisphosphate receptor type 1 isoform X1 [K04958]
ITPR2 (120618337): inositol 1,4,5-trisphosphate receptor type 2 [K04959]
ITPR3 (120597599): LOW QUALITY PROTEIN: inositol 1,4,5-trisphosphate receptor type 3 [K04960]
IL6ST (120608187): interleukin-6 receptor subunit beta isoform X1 [K05060]
IFNAR1 (120598793): interferon alpha/beta receptor 1 [K05130]
IFNAR2 (120598866): interferon alpha/beta receptor 2 isoform X1 [K05131]
IFNGR1 (120615773): interferon gamma receptor 1 isoform X1 [K05132]
TLR3 (120618460): toll-like receptor 3 [K05401]
IL6 (120602335): interleukin-6 isoform X1 [K05405]
TBK1 (120605013): serine/threonine-protein kinase TBK1 [K05410; EC 2.7.11.10]
IRF3 (120615538): interferon regulatory factor 3 isoform X1 [K05411]
CD86 (120586695): T-lymphocyte activation antigen CD86 isoform X1 [K05413]
120589528: interferon alpha-1-like [K05414]
120589531: interferon alpha-5-like [K05414]
120605312: interferon alpha-4-like [K05414]
120606426: interferon alpha-1-like [K05414]
120617124: interferon alpha-1-like [K05414]
IFNB1 (120605473): interferon beta [K05415]
CSF2 (120616524): granulocyte-macrophage colony-stimulating factor [K05427]
VEGFA (120596132): vascular endothelial growth factor A isoform X1 [K05448]
ANGPT2 (120614411): angiopoietin-2 isoform X1 [K05466]
120588200: growth-regulated protein homolog gamma-like [K05505]
120588202: growth-regulated protein homolog gamma-like [K05505]
120588203: growth-regulated protein homolog gamma-like [K05505]
SRC (120603636): proto-oncogene tyrosine-protein kinase Src [K05704; EC 2.7.10.2]
TICAM1 (120615407): TIR domain-containing adapter molecule 1 [K05842]
LYN (120607236): tyrosine-protein kinase Lyn isoform X1 [K05854; EC 2.7.10.2]
SYK (120594126): tyrosine-protein kinase SYK isoform X1 [K05855; EC 2.7.10.2]
PLCG2 (120622970): 1-phosphatidylinositol 4,5-bisphosphate phosphodiesterase gamma-2 [K05859; EC 3.1.4.11]
CREB1 (120587583): cyclic AMP-responsive element-binding protein 1 isoform X1 [K05870]
PPP3R1 (120594548): calcineurin subunit B type 1 [K06268]
PPP3R2 (120596960): calcineurin subunit B type 2 [K06268]
ICAM1 (120610878): intercellular adhesion molecule 1 [K06490]
RB1 (120583848): retinoblastoma-associated protein [K06618]
E2F3 (120605571): transcription factor E2F3 isoform X1 [K06620]
CDKN1A (120597553): cyclin-dependent kinase inhibitor 1 [K06625]
120589178: saoe class I histocompatibility antigen, A alpha chain-like isoform X1 [K06751]
120589505: class I histocompatibility antigen, Gogo-B*0101 alpha chain-like isoform X1 [K06751]
120592308: class I histocompatibility antigen, Gogo-OKO alpha chain-like [K06751]
120592320: saoe class I histocompatibility antigen, C alpha chain-like [K06751]
120592626: patr class I histocompatibility antigen, B-2 alpha chain-like isoform X1 [K06751]
120599497: saoe class I histocompatibility antigen, A alpha chain-like [K06751]
120606422: class I histocompatibility antigen, Gogo-OKO alpha chain-like isoform X1 [K06751]
120613145: patr class I histocompatibility antigen, A-126 alpha chain-like isoform X1 [K06751]
120615897: patr class I histocompatibility antigen, A-126 alpha chain-like [K06751]
120616337: HLA class I histocompatibility antigen, B alpha chain-like isoform X1 [K06751]
120616593: H-2 class I histocompatibility antigen, Q10 alpha chain-like isoform X1 [K06751]
120618951: HLA class I histocompatibility antigen, B alpha chain-like [K06751]
MTOR (120585826): serine/threonine-protein kinase mTOR [K07203; EC 2.7.11.1]
IKBKB (120595665): inhibitor of nuclear factor kappa-B kinase subunit beta isoform X1 [K07209; EC 2.7.11.10]
IKBKG (120605919): NF-kappa-B essential modulator isoform X1 [K07210]
IKBKE (120617936): inhibitor of nuclear factor kappa-B kinase subunit epsilon isoform X1 [K07211; EC 2.7.11.10]
GNB3 (120611665): guanine nucleotide-binding protein G(I)/G(S)/G(T) subunit beta-3 [K07825]
GNG2 (120604431): guanine nucleotide-binding protein G(I)/G(S)/G(O) subunit gamma-2 [K07826]
KRAS (120618351): GTPase KRas isoform X1 [K07827]
NRAS (120585069): GTPase NRas isoform X1 [K07828]
HIF1A (120603731): hypoxia-inducible factor 1-alpha [K08268]
BECN1 (120611068): beclin-1 isoform X1 [K08334]
BECN2 (120619070): beclin-2 [K08334]
ATG3 (120615765): ubiquitin-like-conjugating enzyme ATG3 [K08343]
120597089: cytochrome c [K08738]
120602359: cytochrome c [K08738]
UBB (120589811): polyubiquitin-B [K08770]
UBC (120615996): LOW QUALITY PROTEIN: polyubiquitin-C [K08770]
HCK (120603531): tyrosine-protein kinase HCK [K08893; EC 2.7.10.2]
E2F2 (120596256): LOW QUALITY PROTEIN: transcription factor E2F2 [K09389]
120596257: transcription factor E2F2 [K09389]
IRF7 (120584660): interferon regulatory factor 7 isoform X1 [K09447]
CXCL8 (120588198): interleukin-8 isoform X1 [K10030]
CLEC2B (120611712): C-type lectin domain family 2 member B isoform X1 [K10071]
MAP1LC3A (120603576): microtubule-associated proteins 1A/1B light chain 3A [K10435]
MAP1LC3C (120619073): LOW QUALITY PROTEIN: microtubule-associated proteins 1A/1B light chain 3C [K10435]
MAP1LC3B (120622917): microtubule-associated proteins 1A/1B light chain 3B [K10435]
JAK1 (120583126): tyrosine-protein kinase JAK1 [K11217; EC 2.7.10.2]
TYK2 (120610872): non-receptor tyrosine-protein kinase TYK2 [K11219; EC 2.7.10.2]
STAT1 (120587473): signal transducer and activator of transcription 1-alpha/beta [K11220]
STAT2 (120604905): signal transducer and activator of transcription 2 isoform X1 [K11221]
PTGS2 (120617547): prostaglandin G/H synthase 2 [K11987; EC 1.14.99.1]
PREX1 (120603769): phosphatidylinositol-3,4,5-trisphosphate-dependent Rac exchanger 1 protein [K12365]
BAK1 (120597665): bcl-2 homologous antagonist/killer [K14021]
ZFP36 (120596088): mRNA decay activator protein ZFP36 [K15308]
EIF2AK2 (120621778): interferon-induced, double-stranded RNA-activated protein kinase [K16195; EC 2.7.11.1]
NFATC2 (120603824): nuclear factor of activated T-cells, cytoplasmic 2 isoform X1 [K17332]
NFATC3 (120593904): nuclear factor of activated T-cells, cytoplasmic 3 isoform X1 [K17333]
NFATC4 (120608533): nuclear factor of activated T-cells, cytoplasmic 4 [K17334]
PDGFB (120603004): platelet-derived growth factor subunit B isoform X1 [K17386]
E2F1 (120603555): transcription factor E2F1 isoform X1 [K17454]
ATG14 (120605604): beclin 1-associated autophagy-related key regulator [K17889]
RCAN1 (120598881): calcipressin-1 [K17901]
FGF2 (120616271): LOW QUALITY PROTEIN: fibroblast growth factor 2 [K18497]
PIK3CG (120591586): phosphatidylinositol 4,5-bisphosphate 3-kinase catalytic subunit gamma isoform [K21289; EC 2.7.1.153]
PIK3R6 (120589723): phosphoinositide 3-kinase regulatory subunit 6 isoform X1 [K21290]
PIK3R5 (120589726): phosphoinositide 3-kinase regulatory subunit 5 isoform X1 [K21290]
CD200R1 (120615761): cell surface glycoprotein CD200 receptor [K21668]
120615821: cell surface glycoprotein CD200 receptor [K21668]

Name of this pathway: Kaposi sarcoma-associated herpesvirus infection - Pteropus vampyrus (Indian flying fox)
KEGG pathway pgig05167
Class: Human Diseases > Infectious disease: viral

Kaposi sarcoma-associated herpesvirus (KSHV), also known as human herpesvirus 8 (HHV-8), is the most recently identified human tumor virus, and is associated with the pathogenesis of Kaposi's sarcoma (KS), primary effusion lymphoma (PEL), and Multicentric Castleman's disease (MCD). Like all other herpesviruses, KSHV displays two modes of life cycle, latency and lytic replication, which are characterized by the patterns of viral gene expression. Genes expressed in latency (LANA, v-cyclin, v-FLIP, Kaposins A, B and C and viral miRNAs) are mainly thought to facilitate the establishment of life long latency in its host and survival against the host innate, and adaptive immune surveillance mechanisms. Among the viral proteins shown to be expressed during lytic replication are potent signaling molecules such as vGPCR, vIL6, vIRFs, vCCLs, K1 and K15, which have been implicated experimentally in the angiogenic and inflammatory phenotype observed in KS lesions. Several of these latent viral and lytic proteins are known to transform host cells, linking KSHV with the development of severe human malignancies.
